Shigella flexneri 2a str. 2457T_GCF_000007405.1.seed (wupeng1998/PEAR): Phenylalanine metabolism
Organism: Shigella flexneri 2a str. 2457T
8 reactions and 14 genes.
The model file names no subsystems; reactions are grouped by the subsystem or pathway that their identifiers have in BiGG, VMH, KEGG or MetaCyc, so a group may be only a fragment of its pathway.

1. 2-phenylacetamide amidohydrolase, EC 3.5.1.4
   H2O + H+ + 2-Phenylacetamide <=> NH3 + PACT  (cytosol)
   Genes: WP_001139559.1

2. acetaldehyde:NAD+ oxidoreductase (CoA-acetylating), EC 1.2.1.10
   NAD + CoA + Acetaldehyde <=> NADH + Acetyl-CoA + H+  (cytosol)
   Genes: WP_000301647.1 or WP_000168706.1 or WP_001299662.1 or WP_000845079.1 or WP_000301647.1

3. trans-Cinnamate,NADH:oxygen oxidoreductase (2,3-hydroxylating), EC 1.14.12.19
   NADH + O2 + H+ + (E)-Cinnamate => NAD + cis-3-(3-Carboxyethenyl)-3,5-cyclohexadiene-1,2-diol  (cytosol)
   Genes: WP_000211158.1 or WP_001080102.1 or WP_001276076.1

4. (2E)-3-(cis-5,6-dihydroxycyclohexa-1,3-dien-1-yl)prop-2-enoate:NAD+ oxidoreductase, EC 1.3.1.87
   NAD + cis-3-(3-Carboxyethenyl)-3,5-cyclohexadiene-1,2-diol <=> NADH + H+ + 2,3-dihydroxicinnamic acid  (cytosol)
   Genes: WP_001281382.1

5. 3-phenylpropanoate,NADH:oxygen oxidoreductase (2,3-hydroxylating), EC 1.14.12.19
   NADH + O2 + H+ + Phenylpropanoate => NAD + cis-3-(3-carboxyethyl)-3,5-cyclohexadiene-1,2-diol  (cytosol)
   Genes: WP_000211158.1 or WP_001080102.1 or WP_001276076.1

6. 3-(cis-5,6-dihydroxycyclohexa-1,3-dien-1-yl)propanoate:NAD+ oxidoreductase, EC 1.3.1.87
   NAD + cis-3-(3-carboxyethyl)-3,5-cyclohexadiene-1,2-diol <=> NADH + H+ + 2,3-Dihydroxyphenylpropanoate  (cytosol)
   Genes: WP_001281382.1

7. (S)-3-hydroxyacyl-CoA:NAD+ oxidoreductase, EC 1.1.1.157, 1.1.1.35
   NAD + 4 H+ + (3S)-3-Hydroxyadipyl-CoA <=> NADH + 3-Oxoadipyl-CoA  (cytosol)
   Genes: WP_000965917.1 or WP_000424986.1

8. L-Phenylalanine:2-oxoglutarate aminotransferase, EC 2.6.1.1, 2.6.1.5, 2.6.1.57
   2-Oxoglutarate + L-Phenylalanine <=> L-Glutamate + Phenylpyruvate  (cytosol)
   Genes: WP_000108918.1 or WP_000486978.1 or WP_000462668.1

Genes: WP_001281382.1, WP_001139559.1, WP_000301647.1, WP_000168706.1, WP_001299662.1, WP_000845079.1, WP_000211158.1, WP_001080102.1, WP_001276076.1, WP_000965917.1, WP_000424986.1, WP_000108918.1, WP_000486978.1, WP_000462668.1